Pathway: Sulfur cycle - Betaproteobacteria bacterium GR16-43
KEGG pathway beba01320
Organism: Betaproteobacteria bacterium GR16-43 (Prokaryotes > Bacteria > Betaproteobacteria > unclassified Betaproteobacteria)
Derived from the reference map by orthology, which does not show that the pathway is active here.
Class: Pathway map

Sulfur is one of the six most common chemical elements CHNOPS that constitute living organisms. This map shows a biogeochemical cycle of sulfur compounds and how different microorganisms are responsible for chemical transformations under different environments including atmospheric, hydrospheric and lithospheric environments. Details of chemical reactions and responsible enzymes are shown in map00920 for Sulfur metabolism. Here chemical transformations are represented by KEGG modules, including sulfur reduction from elemental sulfur to hydrogen sulfide by sulfur-reducing bacteria and archaea, sulfide oxidation from hydrogen sulfide to elemental sulfur by sulfur-oxidizing phototrophs, sulfur oxidataion from thiosulfate to sulfate by sulfur-oxidizing chemotrophs, dissimilatory sulfate reduction by sulfate-reducing bacteria and archaea, and assimilatory sulfate reduction by both prokaryotes and eukaryotes excluding animals.

Assimilatory sulfate reduction, sulfate => H2S (module M00176, complete in this genome):
1. Sulfate => Adenylyl sulfate. ATP + Sulfate <=> Diphosphate + Adenylyl sulfate (R00529, EC 2.7.7.4). Catalysed by bifunctional enzyme CysN/CysC: BWI17_14745; sulfate adenylyltransferase subunit 1: BWI17_13300; sulfate adenylyltransferase subunit 2: BWI17_13305, BWI17_14750.
2. Adenylyl sulfate => 3'-Phosphoadenylyl sulfate. ATP + Adenylyl sulfate <=> ADP + 3'-Phosphoadenylyl sulfate (R00509, EC 2.7.1.25). Catalysed by bifunctional enzyme CysN/CysC: BWI17_14745.
3. 3'-Phosphoadenylyl sulfate => Sulfite. Thioredoxin + 3'-Phosphoadenylyl sulfate <=> Thioredoxin disulfide + Sulfite + Adenosine 3',5'-bisphosphate (R02021, EC 1.8.4.8). Catalysed by phosphoadenosine phosphosulfate reductase: BWI17_13310.
4. Sulfite => Hydrogen sulfide. Hydrogen sulfide + 3 NADP+ + 3 H2O <=> Sulfite + 3 NADPH + 3 H+ (R00858, EC 1.8.1.2). Catalysed by sulfite reductase (NADPH) flavoprotein alpha-component: BWI17_00030; sulfite reductase (NADPH) hemoprotein beta-component: BWI17_13320.

Further reactions:
- Thiosulfate => Sulfate. Thiosulfate + 5 H2O + 8 Ferricytochrome c <=> 2 Sulfate + 8 Ferrocytochrome c + 10 H+ (R10151). Catalysed by L-cysteine S-thiosulfotransferase: BWI17_10330, BWI17_11375, BWI17_16385, BWI17_19710; L-cysteine S-thiosulfotransferase: BWI17_10315, BWI17_16380, BWI17_19705; S-sulfosulfanyl-L-cysteine sulfohydrolase: BWI17_16375; sulfane dehydrogenase subunit SoxC: BWI17_16410; sulfur-oxidizing protein SoxY: BWI17_10320, BWI17_11380, BWI17_16400; sulfur-oxidizing protein SoxZ: BWI17_10325, BWI17_11385, BWI17_16395; S-disulfanyl-L-cysteine oxidoreductase SoxD: BWI17_16405.
- Hydrogen sulfide => Sulfur. Hydrogen sulfide + 2 Ferricytochrome c <=> Sulfur + 2 Ferrocytochrome c + 2 H+ (R09499, EC 1.8.2.3). Catalysed by sulfide dehydrogenase [flavocytochrome c] flavoprotein chain: BWI17_20275; cytochrome subunit of sulfide dehydrogenase: BWI17_20280.
- Hydrogen sulfide => L-Cysteine. O-Acetyl-L-serine + Hydrogen sulfide <=> L-Cysteine + Acetate (R00897, EC 2.5.1.47). Catalysed by cysteine synthase: BWI17_07030.

Modules complete in this genome:
- Cysteine biosynthesis, serine => cysteine (M00021)
- Assimilatory sulfate reduction, sulfate => H2S (M00176)
- Sulfur oxidation, SOX system, thiosulfate => sulfate (M00595)
- Sulfide oxidation, sulfide => sulfur (M00985)
